Reactions with no subsystem in Enterococcus faecalis B1385
Subsystem of AGORA2 Enterococcus faecalis B1385, a genome-scale metabolic model of Enterococcus faecalis B1385, version 2.01. It holds 11 reactions and 10 genes.

reaction | equation | compartment | EC | gene rule | PMID
ATP synthase (four protons for one ATP) | ADP [cytosol] + 4 proton [extracellular space] + hydrogenphosphate [cytosol] → ATP [cytosol] + Water [cytosol] + 3 proton [cytosol] | several | 3.6.3.14 | QAM_RS07480 and unknown gene and QAM_RS07500 and QAM_RS07495 and unknown genes and QAM_RS07485 and QAM_RS07490 and unknown gene | -
cytochrome oxidase bd (ubiquinol-8: 2 protons) | 2 proton [cytosol] + 0.5 O2 [cytosol] + Ubiquinol-8 [cytosol] → Water [cytosol] + 2 proton [extracellular space] + Ubiquinone-8 [cytosol] | several | 1.10.3.14 | 1151212.3.1120_17.peg or 1151212.3.1121.peg | -
frdo | Reduced ferredoxin + Nicotinamide adenine dinucleotide phosphate → Oxidized ferredoxin + proton + Nicotinamide adenine dinucleotide phosphate - reduced | cytosol | 1.18.1.2 | - | -
hydrogenase (ubiquinone-8: 2 protons) | Hydrogen [cytosol] + 2 proton [cytosol] + Ubiquinone-8 [cytosol] → 2 proton [extracellular space] + Ubiquinol-8 [cytosol] | several | 1.12.99.6 | unknown genes and QAM_RS09710 and unknown gene | -
NADH dehydrogenase (ubiquinone-8 ) | proton + Nicotinamide adenine dinucleotide - reduced + Ubiquinone-8 → Nicotinamide adenine dinucleotide + Ubiquinol-8 | cytosol | 1.6.5.3 | QAM_RS09740 or QAM_RS17745 | -
cytochrome oxidase bd (menaquinol-8: 2 protons) | 2 proton [cytosol] + Menaquinol 8 [cytosol] + 0.5 O2 [cytosol] → Water [cytosol] + 2 proton [extracellular space] + Menaquinone 8 [cytosol] | several | 1.10.3.12 | 1151212.3.1120_17.peg or 1151212.3.1121.peg | -
NADH dehydrogenase (menaquinone-8 & 0 protons) | proton + Menaquinone 8 + Nicotinamide adenine dinucleotide - reduced → Menaquinol 8 + Nicotinamide adenine dinucleotide | cytosol | 1.6.5.3 | QAM_RS09740 or QAM_RS17745 | -
Trimethylamine N-oxide reductase (menaquinol 8) | proton + Menaquinol 8 + Trimethylamine N-oxide → Water + Menaquinone 8 + trimethylamine | cytosol | 1.6.6.9 | - | -
bio1 | 0.0079397 10-Formyltetrahydrofolate + 0.0079397 2-Demethylmenaquinone 8 + 0.0079397 5-Methyltetrahydrofolate + 0.0079397 acyl carrier protein + 0.0018061 Peptidoglycan polymer (n subunits) + 0.0079397 Adenosylcobalamin + 0.0018061 Anteisoheptadecanoyllipoteichoic acid (n=24), linked, unsubstituted + 0.0018061 Anteisoheptadecanoyllipoteichoic acid (n=24), linked, N-acetyl-D-glucosamine + 0.0018061 Anteisoheptadecanoyllipoteichoic acid (n=24), linked, D-alanine substituted + 0.0018061 Anteisoheptadecanoyllipoteichoic acid (n=24), linked, glucose substituted + 0.26756 L-alanine + 0.0079397 S-Adenosyl-L-methionine + 0.1934 L-arginine + 0.14833 L-asparagine + 0.14833 L-aspartate + 41.2914 ATP + 0.0079397 calcium(2+) + 0.0079397 Chloride + 0.0085871 cardiolipin (tetraoctadecanoyl, n-C18:0) + 0.0085871 cardiolipin (14-methyl-hexadecanoyl, anteiso-C17) + 0.0085871 cardiolipin (15-methyl-hexadecanoyl, iso-C17) + 0.0079397 Coenzyme A + 0.0079397 Co2+ + 0.026124 CTP + 0.0079397 Cu2+ + 0.056954 L-cysteine + 0.016825 dATP + 0.010052 dCTP + 0.010052 dGTP + DNA replication + 0.016825 dTTP + 0.0079397 Flavin adenine dinucleotide oxidized + 0.0079397 Fe2+ + 0.0079397 Fe3+ + 0.261 L-glutamine + 0.261 L-glutamate + 0.40933 Glycine + 0.0018061 glycerol teichoic acid (n=45), linked, unsubstituted + 0.0018061 glycerol teichoic acid (n=45), linked, D-ala substituted + 0.0018061 glycerol teichoic acid (n=45), linked, glucose substituted + 0.0079397 Reduced glutathione + 0.042403 GTP + 41.257 proton + 0.081948 L-histidine + 0.0018061 Isoheptadecanoyllipoteichoic acid (n=24), linked, unsubstituted + 0.0018061 Isoheptadecanoyllipoteichoic acid (n=24), linked, N-acetyl-D-glucosamine + 0.0018061 Isoheptadecanoyllipoteichoic acid (n=24), linked, D-alanine substituted + 0.0018061 Isoheptadecanoyllipoteichoic acid (n=24), linked, glucose substituted + 0.27043 L-isoleucine + 0.0079397 potassium + 0.34746 L-leucine + 0.3237 L-lysine + 0.1135 L-methionine + 0.0079397 magnesium + 0.0079397 Mn2+ + 0.0079397 Menaquinone 8 + 0.0079397 Nicotinamide adenine dinucleotide + 0.0079397 Nicotinamide adenine dinucleotide phosphate + 0.0085871 phosphatidylethanolamine (dioctadecanoyl, n-C18:0) + 0.0085871 Phosphatidylethanolamine (14-methyl-hexadecanoyl, anteiso-C17) + 0.0085871 Phosphatidylethanolamine (15-methyl-hexadecanoyl, iso-C17) + 0.0085871 Phosphatidylglycerol (dioctadecanoyl, n-C18:0) + 0.0085871 Phosphatidylglycerol (14-methyl-hexadecanoyl, anteiso-C17) + 0.0085871 Phosphatidylglycerol (15-methyl-hexadecanoyl, iso-C17) + 0.17619 L-phenylalanine + 0.0079397 Protoheme + 0.16103 L-proline + Protein biosynthesis + 0.0079397 Putrescine + 0.0079397 Pyridoxal 5-phosphate + 0.0079397 Ubiquinone-8 + 0.0079397 Riboflavin + RNA transcription + 0.21675 L-serine + 0.0079397 Siroheme + 0.0079397 sulfate + 0.0079397 Spermidine + 0.0018061 Stearoyllipoteichoic acid (n=24), linked, unsubstituted + 0.0018061 Stearoyllipoteichoic acid (n=24), linked, N-acetyl-D-glucosamine + 0.0018061 Stearoyllipoteichoic acid (n=24), linked, D-alanine substituted + 0.0018061 Stearoyllipoteichoic acid (n=24), linked, glucose substituted + 0.0018061 minor teichoic acid (acetylgalactosamine glucose phosphate, n=30) + 0.0079397 5,6,7,8-Tetrahydrofolate + 0.0079397 Thiamine diphosphate + 0.18684 L-threonine + 0.054496 L-tryptophan + 0.11104 L-tyrosine + 0.0018061 Undecaprenyl diphosphate + 0.028225 UTP + 0.30772 L-valine + 0.0079397 Zinc → 0.0072242 Peptidoglycan polymer (n-1 subunits) + 41.257 ADP + 0.0079397 apoprotein + Produced biomass + 0.0079397 Cobinamide + 0.0079397 5,6-Dimethylbenzimidazole + 45.354 Water + 41.2491 hydrogenphosphate + 0.1849 Diphosphate | cytosol | - | - | -
NADH dehydrogenase (demethylmenaquinone-8 & 0 protons) | 2-Demethylmenaquinone 8 + proton + Nicotinamide adenine dinucleotide - reduced → 2-Demethylmenaquinol 8 + Nicotinamide adenine dinucleotide | cytosol | 1.6.5.3 | QAM_RS17745 or QAM_RS09740 | -
Trimethylamine N-oxide reductase (demethylmenaquinol 8) | 2-Demethylmenaquinol 8 + proton + Trimethylamine N-oxide → 2-Demethylmenaquinone 8 + Water + trimethylamine | cytosol | 1.6.6.9 | - | -

Genes: QAM_RS07480, QAM_RS07500, QAM_RS07495, QAM_RS07485, QAM_RS07490, 1151212.3.1120_17.peg, 1151212.3.1121.peg, QAM_RS09710, QAM_RS09740, QAM_RS17745